Microbial metabolism in diverse environments - Alteromonas sp. RW2A1 (part 1 of 2)
KEGG pathway altr01120
Organism: Alteromonas sp. RW2A1 (Prokaryotes > Bacteria > other Gammaproteobacteria > Alteromonas)
Derived from the reference map by orthology, which does not show that the pathway is active here.
Class: Pathway map

[Pentose phosphate pathway (Pentose phosphate cycle) (module M00004, complete in this genome)]
1. beta-D-Glucose 6-phosphate <=> D-Glucono-1,5-lactone 6-phosphate. beta-D-Glucose 6-phosphate + NADP+ <=> D-Glucono-1,5-lactone 6-phosphate + NADPH + H+ (R02736, EC 1.1.1.363, 1.1.1.49). Catalysed by glucose-6-phosphate 1-dehydrogenase: BM528_11140. Alternatively: beta-D-Glucose 6-phosphate + NAD+ <=> D-Glucono-1,5-lactone 6-phosphate + NADH + H+ (R10907, EC 1.1.1.363). Catalysed by glucose-6-phosphate 1-dehydrogenase: BM528_11140.
2. D-Glucono-1,5-lactone 6-phosphate <=> 6-Phospho-D-gluconate. D-Glucono-1,5-lactone 6-phosphate + H2O <=> 6-Phospho-D-gluconate (R02035, EC 3.1.1.31). Catalysed by 6-phosphogluconolactonase: BM528_11135.
3. 6-Phospho-D-gluconate <=> D-Ribulose 5-phosphate. 6-Phospho-D-gluconate + NADP+ <=> D-Ribulose 5-phosphate + CO2 + NADPH + H+ (R01528, EC 1.1.1.44). Catalysed by 6-phosphogluconate dehydrogenase: BM528_11090. Alternatively: 6-Phospho-D-gluconate + NAD+ <=> D-Ribulose 5-phosphate + CO2 + NADH + H+ (R10221, EC 1.1.1.343). Catalysed by 6-phosphogluconate dehydrogenase: BM528_11090.
4. D-Ribulose 5-phosphate <=> D-Xylulose 5-phosphate (R01529, EC 5.1.3.1). Catalysed by ribulose-phosphate 3-epimerase: BM528_02075.
5. From the product of step 3: D-Ribulose 5-phosphate <=> D-Ribose 5-phosphate. D-Ribose 5-phosphate <=> D-Ribulose 5-phosphate (R01056, EC 5.3.1.6). Catalysed by ribose 5-phosphate isomerase A: BM528_13760.
6. D-Ribose 5-phosphate + D-Xylulose 5-phosphate <=> Sedoheptulose 7-phosphate + D-Glyceraldehyde 3-phosphate. Sedoheptulose 7-phosphate + D-Glyceraldehyde 3-phosphate <=> D-Ribose 5-phosphate + D-Xylulose 5-phosphate (R01641, EC 2.2.1.1). Catalysed by transketolase: BM528_03905, BM528_09875, BM528_09880.
7. Sedoheptulose 7-phosphate + D-Glyceraldehyde 3-phosphate <=> D-Erythrose 4-phosphate + D-Fructose 6-phosphate (R08575, EC 2.2.1.2). Catalysed by transaldolase: BM528_14165.
8. D-Erythrose 4-phosphate + D-Xylulose 5-phosphate <=> D-Fructose 6-phosphate + D-Glyceraldehyde 3-phosphate. D-Fructose 6-phosphate + D-Glyceraldehyde 3-phosphate <=> D-Erythrose 4-phosphate + D-Xylulose 5-phosphate (R01067, EC 2.2.1.1). Catalysed by transketolase: BM528_03905, BM528_09875, BM528_09880.
9. D-Fructose 6-phosphate <=> alpha-D-Glucose 6-phosphate. alpha-D-Glucose 6-phosphate <=> D-Fructose 6-phosphate (R13199, EC 5.3.1.9). Catalysed by glucose-6-phosphate isomerase: BM528_14170.
10. alpha-D-Glucose 6-phosphate <=> beta-D-Glucose 6-phosphate (R02739, EC 5.1.3.15, 5.3.1.9). Catalysed by glucose-6-phosphate 1-epimerase: BM528_11115; glucose-6-phosphate isomerase: BM528_14170.

[Methylcitrate cycle (module M00982, complete in this genome)]
1. Oxaloacetate + Propanoyl-CoA <=> 2-Methylcitrate. 2-Methylcitrate + CoA <=> Propanoyl-CoA + Oxaloacetate + H2O (R00931, EC 2.3.3.5). Catalysed by 2-methylcitrate synthase: BM528_14380.
2. 2-Methylcitrate <=> 2-Methyl-trans-aconitate. 2-Methylcitrate <=> 2-Methyl-trans-aconitate + H2O (R11263, EC 4.2.1.117). Catalysed by 2-methylcitrate dehydratase (2-methyl-trans-aconitate forming): BM528_14385.
3. 2-Methyl-trans-aconitate <=> (Z)-But-2-ene-1,2,3-tricarboxylate (R11264, EC 5.3.3.-). Catalysed by 2-methylaconitate isomerase: BM528_14390.
4. (Z)-But-2-ene-1,2,3-tricarboxylate <=> (2S,3R)-3-Hydroxybutane-1,2,3-tricarboxylate. (2S,3R)-3-Hydroxybutane-1,2,3-tricarboxylate <=> (Z)-But-2-ene-1,2,3-tricarboxylate + H2O (R04425, EC 4.2.1.99). Catalysed by aconitate hydratase 2 / 2-methylisocitrate dehydratase: BM528_04405; aconitate hydratase A / 2-methylisocitrate dehydratase: BM528_01820.
5. (2S,3R)-3-Hydroxybutane-1,2,3-tricarboxylate <=> Succinate. (2S,3R)-3-Hydroxybutane-1,2,3-tricarboxylate <=> Pyruvate + Succinate (R00409, EC 4.1.3.30). Catalysed by isocitrate/methylisocitrate lyase: BM528_12885; methylisocitrate lyase: BM528_14375.
6. Succinate <=> Fumarate. Quinone + Succinate <=> Hydroquinone + Fumarate (R02164, EC 1.3.5.1). Catalysed by succinate dehydrogenase flavoprotein subunit: BM528_10290; succinate dehydrogenase iron-sulfur subunit: BM528_10285; succinate dehydrogenase cytochrome b subunit: BM528_10300; succinate dehydrogenase membrane anchor subunit: BM528_10295.
7. Fumarate <=> (S)-Malate. (S)-Malate <=> Fumarate + H2O (R01082, EC 4.2.1.2). Catalysed by fumarate hydratase, class I: BM528_04600; fumarate hydratase, class II: aspA (BM528_14565).
8. (S)-Malate <=> Oxaloacetate. (S)-Malate + NAD+ <=> Oxaloacetate + NADH + H+ (R00342, EC 1.1.1.37). Catalysed by malate dehydrogenase: BM528_15485.

[Entner-Doudoroff pathway, glucose-6P => glyceraldehyde-3P + pyruvate (module M00008, complete in this genome)]
1. beta-D-Glucose 6-phosphate <=> D-Glucono-1,5-lactone 6-phosphate. Reaction R02736 (BM528_11140), as in step 1 of module M00004.
2. D-Glucono-1,5-lactone 6-phosphate <=> 6-Phospho-D-gluconate. Reaction R02035 (BM528_11135), as in step 2 of module M00004.
3. 6-Phospho-D-gluconate <=> 2-Dehydro-3-deoxy-6-phospho-D-gluconate. 6-Phospho-D-gluconate <=> 2-Dehydro-3-deoxy-6-phospho-D-gluconate + H2O (R02036, EC 4.2.1.12). Catalysed by phosphogluconate dehydratase: BM528_11130.
4. 2-Dehydro-3-deoxy-6-phospho-D-gluconate <=> D-Glyceraldehyde 3-phosphate + Pyruvate (R05605, EC 4.1.2.14). Catalysed by 2-dehydro-3-deoxyphosphogluconate aldolase / (4S)-4-hydroxy-2-oxoglutarate aldolase: BM528_11120.

[Assimilatory sulfate reduction, sulfate => H2S (module M00176, complete in this genome)]
1. Sulfate <=> Adenylyl sulfate. ATP + Sulfate <=> Diphosphate + Adenylyl sulfate (R00529, EC 2.7.7.4). Catalysed by sulfate adenylyltransferase subunit 1: BM528_08490; sulfate adenylyltransferase subunit 2: BM528_08475.
2. Adenylyl sulfate <=> 3'-Phosphoadenylyl sulfate. ATP + Adenylyl sulfate <=> ADP + 3'-Phosphoadenylyl sulfate (R00509, EC 2.7.1.25). Catalysed by adenylylsulfate kinase: BM528_08480.
3. 3'-Phosphoadenylyl sulfate <=> Sulfite. Thioredoxin + 3'-Phosphoadenylyl sulfate <=> Thioredoxin disulfide + Sulfite + Adenosine 3',5'-bisphosphate (R02021, EC 1.8.4.8). Catalysed by phosphoadenosine phosphosulfate reductase: BM528_15145.
4. Sulfite <=> Hydrogen sulfide. Hydrogen sulfide + 3 NADP+ + 3 H2O <=> Sulfite + 3 NADPH + 3 H+ (R00858, EC 1.8.1.2). Catalysed by sulfite reductase (NADPH) flavoprotein alpha-component: BM528_15155; sulfite reductase (NADPH) hemoprotein beta-component: BM528_15150.

[Phosphate acetyltransferase-acetate kinase pathway, acetyl-CoA => acetate (module M00579, complete in this genome)]
1. Acetyl-CoA <=> Acetyl phosphate. Acetyl-CoA + Orthophosphate <=> CoA + Acetyl phosphate (R00230, EC 2.3.1.8). Catalysed by phosphate acetyltransferase: BM528_07375.
2. Acetyl phosphate <=> Acetate. ATP + Acetate <=> ADP + Acetyl phosphate (R00315, EC 2.7.2.1). Catalysed by acetate kinase: BM528_07380.

[Reductive pentose phosphate cycle (Calvin cycle) (module M00165, partly present)]
1. CO2 + D-Ribulose 1,5-bisphosphate <=> 3-Phospho-D-glycerate. Reaction R00024. No gene is listed for this step.
2. 3-Phospho-D-glycerate <=> 3-Phospho-D-glyceroyl phosphate. ATP + 3-Phospho-D-glycerate <=> ADP + 3-Phospho-D-glyceroyl phosphate (R01512, EC 2.7.2.3). Catalysed by phosphoglycerate kinase: BM528_03915.
3. 3-Phospho-D-glyceroyl phosphate <=> D-Glyceraldehyde 3-phosphate. D-Glyceraldehyde 3-phosphate + Orthophosphate + NAD+ <=> 3-Phospho-D-glyceroyl phosphate + NADH + H+ (R01061, EC 1.2.1.12). Catalysed by glyceraldehyde 3-phosphate dehydrogenase (phosphorylating): BM528_11075, BM528_11110.
4. D-Glyceraldehyde 3-phosphate <=> Glycerone phosphate (R01015, EC 5.3.1.1). Catalysed by triosephosphate isomerase (TIM): BM528_06050.
5. D-Glyceraldehyde 3-phosphate + Glycerone phosphate <=> D-Fructose 1,6-bisphosphate. D-Fructose 1,6-bisphosphate <=> Glycerone phosphate + D-Glyceraldehyde 3-phosphate (R01068, EC 4.1.2.13). Catalysed by fructose-bisphosphate aldolase, class I: BM528_03920.
6. D-Fructose 1,6-bisphosphate <=> D-Fructose 6-phosphate. D-Fructose 1,6-bisphosphate + H2O <=> D-Fructose 6-phosphate + Orthophosphate (R00762, EC 3.1.3.11). Catalysed by fructose-1,6-bisphosphatase I: BM528_01005.
7. D-Fructose 6-phosphate + D-Glyceraldehyde 3-phosphate <=> D-Erythrose 4-phosphate + D-Xylulose 5-phosphate. Reaction R01067 (BM528_03905, BM528_09875, BM528_09880), as in step 8 of module M00004.
8. D-Erythrose 4-phosphate + Glycerone phosphate <=> Sedoheptulose 1,7-bisphosphate. Sedoheptulose 1,7-bisphosphate <=> Glycerone phosphate + D-Erythrose 4-phosphate (R01829, EC 4.1.2.13). Catalysed by fructose-bisphosphate aldolase, class I: BM528_03920.
9. From the product of step 7: D-Erythrose 4-phosphate + D-Fructose 6-phosphate <=> Sedoheptulose 7-phosphate + D-Glyceraldehyde 3-phosphate. Reaction R08575 (BM528_14165), as in step 7 of module M00004.
10. From the product of step 8: Sedoheptulose 1,7-bisphosphate <=> Sedoheptulose 7-phosphate. Reaction R01845. No gene is listed for this step.
11. Sedoheptulose 7-phosphate + D-Glyceraldehyde 3-phosphate <=> D-Ribose 5-phosphate + D-Xylulose 5-phosphate. Reaction R01641 (BM528_03905, BM528_09875, BM528_09880), as in step 6 of module M00004.
12. D-Ribose 5-phosphate <=> D-Ribulose 5-phosphate. Reaction R01056 (BM528_13760), as in step 5 of module M00004.
13. From the product of step 11: D-Xylulose 5-phosphate <=> D-Ribulose 5-phosphate. Reaction R01529 (BM528_02075), as in step 4 of module M00004.
14. D-Ribulose 5-phosphate <=> D-Ribulose 1,5-bisphosphate. ATP + D-Ribulose 5-phosphate <=> ADP + D-Ribulose 1,5-bisphosphate (R01523, EC 2.7.1.19). Catalysed by phosphoribulokinase: BM528_17350.

[Reductive citrate cycle (Arnon-Buchanan cycle) (module M00173, partly present)]
1. Acetyl-CoA <=> Pyruvate. Reaction R01196 or R10866. No gene is listed for this step.
2. Pyruvate <=> Phosphoenolpyruvate. ATP + Pyruvate + H2O <=> AMP + Phosphoenolpyruvate + Orthophosphate (R00199, EC 2.7.9.2). Catalysed by pyruvate, water dikinase: BM528_06275.
3. Phosphoenolpyruvate <=> Oxaloacetate. Orthophosphate + Oxaloacetate <=> H2O + Phosphoenolpyruvate + CO2 (R00345, EC 4.1.1.31). Catalysed by phosphoenolpyruvate carboxylase: BM528_15475.
4. Oxaloacetate <=> (S)-Malate. Reaction R00342 (BM528_15485), as in step 8 of module M00982.
5. (S)-Malate <=> Fumarate. Reaction R01082 (BM528_04600, aspA), as in step 7 of module M00982.
6. Fumarate <=> Succinate. Reaction R02164 (BM528_10290, BM528_10285, BM528_10300, BM528_10295), as in step 6 of module M00982.
7. Succinate <=> Succinyl-CoA. ATP + Succinate + CoA <=> ADP + Orthophosphate + Succinyl-CoA (R00405, EC 6.2.1.5). Catalysed by succinyl-CoA synthetase alpha subunit: BM528_10265; succinyl-CoA synthetase beta subunit: BM528_10270.
8. Succinyl-CoA <=> 2-Oxoglutarate. Reaction R01197. No gene is listed for this step.
9. 2-Oxoglutarate <=> Isocitrate. Isocitrate + NADP+ <=> 2-Oxoglutarate + CO2 + NADPH + H+ (R00267, EC 1.1.1.42). Catalysed by isocitrate dehydrogenase: BM528_06235.
10. Isocitrate <=> cis-Aconitate. Isocitrate <=> cis-Aconitate + H2O (R01900, EC 4.2.1.3). Catalysed by aconitate hydratase 2 / 2-methylisocitrate dehydratase: BM528_04405; aconitate hydratase A / 2-methylisocitrate dehydratase: BM528_01820.
11. cis-Aconitate <=> Citrate. Citrate <=> cis-Aconitate + H2O (R01325, EC 4.2.1.3). Catalysed by aconitate hydratase 2 / 2-methylisocitrate dehydratase: BM528_04405; aconitate hydratase A / 2-methylisocitrate dehydratase: BM528_01820.
12. Citrate <=> (3S)-Citryl-CoA. Reaction R01322. No gene is listed for this step.
13. (3S)-Citryl-CoA <=> Oxaloacetate + Acetyl-CoA. Reaction R00354. No gene is listed for this step.

[Formaldehyde assimilation, serine pathway (module M00346, partly present)]
1. Glycine <=> L-Serine. 5,10-Methylenetetrahydrofolate + Glycine + H2O <=> Tetrahydrofolate + L-Serine (R00945, EC 2.1.2.1). Catalysed by glycine hydroxymethyltransferase: glyA (BM528_12260).
2. L-Serine <=> Hydroxypyruvate. L-Serine + Glyoxylate <=> Hydroxypyruvate + Glycine (R00588, EC 2.6.1.45). Catalysed by alanine-glyoxylate transaminase / serine-glyoxylate transaminase / serine-pyruvate transaminase: BM528_04655.
3. Hydroxypyruvate <=> D-Glycerate. D-Glycerate + NAD+ <=> Hydroxypyruvate + NADH + H+ (R01388, EC 1.1.1.29). Catalysed by glycerate dehydrogenase: BM528_17765.
4. D-Glycerate <=> 2-Phospho-D-glycerate. Reaction R08572. No gene is listed for this step.
5. 2-Phospho-D-glycerate <=> Phosphoenolpyruvate. 2-Phospho-D-glycerate <=> Phosphoenolpyruvate + H2O (R00658, EC 4.2.1.11). Catalysed by enolase 1/2/3: BM528_04155.
6. Phosphoenolpyruvate <=> Oxaloacetate. Reaction R00345 (BM528_15475), as in step 3 of module M00173.
7. Oxaloacetate <=> (S)-Malate. Reaction R00342 (BM528_15485), as in step 8 of module M00982.
8. (S)-Malate <=> L-Malyl-CoA. Reaction R01256. No gene is listed for this step.
9. L-Malyl-CoA <=> Glyoxylate. Reaction R00473. No gene is listed for this step.
10. Glyoxylate <=> Glycine. Reaction R00588 (BM528_04655), as in step 2 of module M00346.

[Assimilatory nitrate reduction, nitrate => ammonia (module M00531, partly present)]
1. Nitrate <=> Nitrite. Nitrite + Acceptor + H2O <=> Nitrate + Reduced acceptor (R00798, EC 1.7.99.-). Catalysed by assimilatory nitrate reductase catalytic subunit: BM528_02200.
2. Nitrite <=> Ammonia. Ammonia + 3 NAD+ + 2 H2O <=> Nitrite + 3 NADH + 3 H+ (R00787, EC 1.7.1.15). Catalysed by nitrite reductase (NADH) large subunit: BM528_02210; nitrite reductase (NADH) small subunit: BM528_02205.

[Dimethylsulfoniopropionate (DMSP) degradation, demethylation pathway, DMSP => methanethiol (module M00990, partly present)]
1. S,S-Dimethyl-beta-propiothetin <=> 3-(Methylthio)propanoate. Reaction R10333. No gene is listed for this step.
2. 3-(Methylthio)propanoate <=> 3-(Methylthio)propanoyl-CoA. ATP + 3-(Methylthio)propanoate + CoA <=> AMP + Diphosphate + 3-(Methylthio)propanoyl-CoA (R10820, EC 6.2.1.44). Catalysed by 3-(methylthio)propionyl---CoA ligase: BM528_03595.
3. 3-(Methylthio)propanoyl-CoA <=> 3-(Methylthio)acryloyl-CoA. 3-(Methylthio)propanoyl-CoA + Acceptor <=> 3-(Methylthio)acryloyl-CoA + Reduced acceptor (R11130, EC 1.3.99.41). Catalysed by 3-(methylsulfanyl)propanoyl-CoA dehydrogenase: BM528_03205, BM528_10765.
4. 3-(Methylthio)acryloyl-CoA <=> Methanethiol + Acetaldehyde. Reaction R10936. No gene is listed for this step.

[Further reactions]
  Acetyl-CoA <=> Malonyl-CoA. ATP + Acetyl-CoA + HCO3- <=> ADP + Orthophosphate + Malonyl-CoA (R00742, EC 6.4.1.2). Catalysed by acetyl-CoA carboxylase, biotin carboxylase subunit: BM528_17215; acetyl-CoA carboxylase carboxyl transferase subunit alpha: BM528_04525; acetyl-CoA carboxylase carboxyl transferase subunit beta: BM528_11605; acetyl-CoA carboxylase biotin carboxyl carrier protein: BM528_17210.
  3-Hydroxypropionyl-CoA <=> Propenoyl-CoA. 3-Hydroxypropionyl-CoA <=> Propenoyl-CoA + H2O (R03045, EC 4.2.1.17). Catalysed by 3-hydroxyacyl-CoA dehydrogenase / enoyl-CoA hydratase / 3-hydroxybutyryl-CoA epimerase: BM528_08410; 3-hydroxyacyl-CoA dehydrogenase / enoyl-CoA hydratase / 3-hydroxybutyryl-CoA epimerase / enoyl-CoA isomerase: BM528_02755.
  Propenoyl-CoA <=> Propanoyl-CoA. Propanoyl-CoA + NADP+ <=> Propenoyl-CoA + NADPH + H+ (R00919, EC 1.3.1.-). Catalysed by acrylyl-CoA reductase (NADPH): BM528_11550.
  Crotonoyl-CoA <=> (S)-3-Hydroxybutanoyl-CoA. (S)-3-Hydroxybutanoyl-CoA <=> Crotonoyl-CoA + H2O (R03026, EC 4.2.1.17). Catalysed by 3-hydroxyacyl-CoA dehydrogenase / enoyl-CoA hydratase / 3-hydroxybutyryl-CoA epimerase: BM528_08410; 3-hydroxyacyl-CoA dehydrogenase / enoyl-CoA hydratase / 3-hydroxybutyryl-CoA epimerase / enoyl-CoA isomerase: BM528_02755.
  (S)-3-Hydroxybutanoyl-CoA <=> Acetoacetyl-CoA. (S)-3-Hydroxybutanoyl-CoA + NAD+ <=> Acetoacetyl-CoA + NADH + H+ (R01975, EC 1.1.1.35). Catalysed by 3-hydroxyacyl-CoA dehydrogenase / enoyl-CoA hydratase / 3-hydroxybutyryl-CoA epimerase: BM528_08410; 3-hydroxyacyl-CoA dehydrogenase / enoyl-CoA hydratase / 3-hydroxybutyryl-CoA epimerase / enoyl-CoA isomerase: BM528_02755; 3-hydroxyacyl-CoA dehydrogenase: BM528_10775.
  Acetoacetyl-CoA <=> Acetyl-CoA. 2 Acetyl-CoA <=> CoA + Acetoacetyl-CoA (R00238, EC 2.3.1.16, 2.3.1.9). Catalysed by acetyl-CoA C-acetyltransferase: BM528_06430; acetyl-CoA acyltransferase: fadA (BM528_02750), BM528_08415, BM528_10770.
  Oxaloacetate + Acetyl-CoA <=> Citrate. Citrate + CoA <=> Acetyl-CoA + H2O + Oxaloacetate (R00351, EC 2.3.3.1, 2.3.3.5). Catalysed by citrate synthase: BM528_10305; 2-methylcitrate synthase: BM528_14380.
  Isocitrate <=> Oxalosuccinate. Isocitrate + NADP+ <=> Oxalosuccinate + NADPH + H+ (R01899, EC 1.1.1.42). Catalysed by isocitrate dehydrogenase: BM528_06235.
  Oxalosuccinate <=> 2-Oxoglutarate. Oxalosuccinate <=> 2-Oxoglutarate + CO2 (R00268, EC 1.1.1.42). Catalysed by isocitrate dehydrogenase: BM528_06235.
  2-Oxoglutarate <=> L-Glutamate. L-Glutamate + NADP+ + H2O <=> 2-Oxoglutarate + Ammonia + NADPH + H+ (R00248, EC 1.4.1.13, 1.4.1.4). Catalysed by glutamate dehydrogenase (NADP+): BM528_05035; glutamate synthase (NADPH) large chain: BM528_14425; glutamate synthase (NADPH) small chain: BM528_14430.
  5-Oxopentanoate <=> Glutarate. 5-Oxopentanoate + NAD+ + H2O <=> Glutarate + NADH + H+ (R02401, EC 1.2.1.20). Catalysed by succinate-semialdehyde dehydrogenase / glutarate-semialdehyde dehydrogenase: BM528_17460.
  L-Lysine <=> D-Lysine (R00460, EC 5.1.1.10). Catalysed by amino-acid racemase: BM528_17600.
  5-Carboxy-2-pentenoyl-CoA <=> (3S)-3-Hydroxyadipyl-CoA. 5-Carboxy-2-pentenoyl-CoA + H2O <=> (3S)-3-Hydroxyadipyl-CoA (R06942, EC 4.2.1.17). Catalysed by 3-hydroxyacyl-CoA dehydrogenase / enoyl-CoA hydratase / 3-hydroxybutyryl-CoA epimerase: BM528_08410; 3-hydroxyacyl-CoA dehydrogenase / enoyl-CoA hydratase / 3-hydroxybutyryl-CoA epimerase / enoyl-CoA isomerase: BM528_02755.
  (3S)-3-Hydroxyadipyl-CoA <=> 3-Oxoadipyl-CoA. (3S)-3-Hydroxyadipyl-CoA + NAD+ <=> 3-Oxoadipyl-CoA + NADH + H+ (R06941, EC 1.1.1.35). Catalysed by 3-hydroxyacyl-CoA dehydrogenase / enoyl-CoA hydratase / 3-hydroxybutyryl-CoA epimerase: BM528_08410; 3-hydroxyacyl-CoA dehydrogenase / enoyl-CoA hydratase / 3-hydroxybutyryl-CoA epimerase / enoyl-CoA isomerase: BM528_02755.
  3-Oxoadipyl-CoA <=> Succinyl-CoA. Succinyl-CoA + Acetyl-CoA <=> CoA + 3-Oxoadipyl-CoA (R00829, EC 2.3.1.16). Catalysed by acetyl-CoA acyltransferase: fadA, BM528_08415, BM528_10770.
  Acetate <=> Acetyl-CoA. ATP + Acetate + CoA <=> AMP + Diphosphate + Acetyl-CoA (R00235, EC 6.2.1.1). Catalysed by acetyl-CoA synthetase: BM528_15600.
  10-Formyltetrahydrofolate <=> 5,10-Methenyltetrahydrofolate. 5,10-Methenyltetrahydrofolate + H2O <=> 10-Formyltetrahydrofolate + H+ (R01655, EC 3.5.4.9). Catalysed by methylenetetrahydrofolate dehydrogenase (NADP+) / methenyltetrahydrofolate cyclohydrolase: BM528_12565.
  5,10-Methenyltetrahydrofolate <=> 5,10-Methylenetetrahydrofolate. 5,10-Methylenetetrahydrofolate + NADP+ <=> 5,10-Methenyltetrahydrofolate + NADPH (R01220, EC 1.5.1.5). Catalysed by methylenetetrahydrofolate dehydrogenase (NADP+) / methenyltetrahydrofolate cyclohydrolase: BM528_12565.
  5,10-Methylenetetrahydrofolate <=> 5-Methyltetrahydrofolate. 5-Methyltetrahydrofolate + NAD+ <=> 5,10-Methylenetetrahydrofolate + NADH + H+ (R07168, EC 1.5.1.54). Catalysed by methylenetetrahydrofolate reductase (NADH): BM528_16275.
  Pseudooxynicotine <=> 4-Oxo-1-(3-pyridyl)-1-butanone. Pseudooxynicotine + H2O + 2 Ferricytochrome c <=> 4-Oxo-1-(3-pyridyl)-1-butanone + Methylamine + 2 Ferrocytochrome c + 2 H+ (R10103, EC 1.4.2.3). Catalysed by pseudooxynicotine dehydrogenase: BM528_03545.
  (2R)-3-Sulfolactate <=> 3-Sulfopyruvate. (2R)-3-Sulfolactate + NAD+ <=> 3-Sulfopyruvate + NADH + H+ (R07136, EC 1.1.1.37). Catalysed by malate dehydrogenase: BM528_15485.
  L-Aspartate <=> 4-Phospho-L-aspartate. ATP + L-Aspartate <=> ADP + 4-Phospho-L-aspartate (R00480, EC 2.7.2.4). Catalysed by aspartate kinase: BM528_03390; bifunctional aspartokinase / homoserine dehydrogenase 1: BM528_14190.
  4-Phospho-L-aspartate <=> L-Aspartate 4-semialdehyde. L-Aspartate 4-semialdehyde + Orthophosphate + NADP+ <=> 4-Phospho-L-aspartate + NADPH + H+ (R02291, EC 1.2.1.11). Catalysed by aspartate-semialdehyde dehydrogenase: BM528_08015, BM528_11620.
  3-Oxopropanoate <=> Acetyl-CoA. 3-Oxopropanoate + CoA + NAD+ <=> Acetyl-CoA + CO2 + NADH + H+ (R00705, EC 1.2.1.18, 1.2.1.27). Catalysed by malonate-semialdehyde dehydrogenase (acetylating) / methylmalonate-semialdehyde dehydrogenase: BM528_14965.
  3-Oxopropanoate <=> Acetyl-CoA. 3-Oxopropanoate + CoA + NADP+ <=> Acetyl-CoA + CO2 + NADPH + H+ (R00706, EC 1.2.1.18). Catalysed by malonate-semialdehyde dehydrogenase (acetylating) / methylmalonate-semialdehyde dehydrogenase: BM528_14965.
  D-Fructose 6-phosphate <=> D-Fructose 1,6-bisphosphate. ATP + D-Fructose 6-phosphate <=> ADP + D-Fructose 1,6-bisphosphate (R00756, EC 2.7.1.11). Catalysed by 6-phosphofructokinase 1: BM528_10085.
  Oxaloacetate <=> Phosphoenolpyruvate. ATP + Oxaloacetate <=> ADP + Phosphoenolpyruvate + CO2 (R00341, EC 4.1.1.49). Catalysed by phosphoenolpyruvate carboxykinase (ATP): BM528_17375.
  (S)-Malate <=> Pyruvate + CO2. (S)-Malate + NADP+ <=> Pyruvate + CO2 + NADPH + H+ (R00216, EC 1.1.1.40). Catalysed by malate dehydrogenase (oxaloacetate-decarboxylating)(NADP+): BM528_16265.
  Acetaldehyde <=> Acetate. Acetaldehyde + NAD+ + H2O <=> Acetate + NADH + H+ (R00710, EC 1.2.1.3). Catalysed by aldehyde dehydrogenase (NAD+): BM528_02540.
  Acetaldehyde <=> Acetate. Acetaldehyde + NADP+ + H2O <=> Acetate + NADPH + H+ (R00711, EC 1.2.1.-). Catalysed by aldehyde dehydrogenase: BM528_05980.
  Glycolate <=> Glyoxylate. Glycolate + NAD+ <=> Glyoxylate + NADH + H+ (R00717, EC 1.1.1.29). Catalysed by glycerate dehydrogenase: BM528_17765.
  Fumarate + Acetoacetate <=> 4-Fumarylacetoacetate. Acetoacetate + Fumarate <=> 4-Fumarylacetoacetate + H2O (R01364, EC 3.7.1.2). Catalysed by fumarylacetoacetate (FAA) hydrolase: BM528_09475.
  (S)-Malate <=> Glyoxylate. (S)-Malate + CoA <=> Acetyl-CoA + H2O + Glyoxylate (R00472, EC 2.3.3.9). Catalysed by malate synthase: BM528_12895.
  Pyruvate <=> Phosphoenolpyruvate. ATP + Pyruvate <=> ADP + Phosphoenolpyruvate (R00200, EC 2.7.1.40). Catalysed by pyruvate kinase: BM528_11150.
  Pyruvate <=> Acetyl-CoA. Pyruvate + CoA + NAD+ <=> Acetyl-CoA + CO2 + NADH + H+ (R00209, EC 1.2.1.104). Catalysed by pyruvate dehydrogenase E1 component: BM528_13830; dihydrolipoyl dehydrogenase: BM528_13820; pyruvate dehydrogenase E2 component (dihydrolipoyllysine-residue acetyltransferase): BM528_13825.
  Succinate semialdehyde <=> Succinate. Succinate semialdehyde + NAD+ + H2O <=> Succinate + NADH + H+ (R00713, EC 1.2.1.16). Catalysed by succinate-semialdehyde dehydrogenase / glutarate-semialdehyde dehydrogenase: BM528_17460.
  Succinate semialdehyde <=> Succinate. Succinate semialdehyde + NADP+ + H2O <=> Succinate + NADPH + H+ (R00714, EC 1.2.1.16, 1.2.1.79). Catalysed by succinate-semialdehyde dehydrogenase / glutarate-semialdehyde dehydrogenase: BM528_17460.
  L-Glutamate <=> L-Glutamine. 2 L-Glutamate + NADP+ <=> L-Glutamine + 2-Oxoglutarate + NADPH + H+ (R00114, EC 1.4.1.13). Catalysed by glutamate synthase (NADPH) large chain: BM528_14425; glutamate synthase (NADPH) small chain: BM528_14430.
  L-Glutamate <=> 2-Oxoglutarate. L-Glutamate + NAD+ + H2O <=> 2-Oxoglutarate + Ammonia + NADH + H+ (R00243, EC 1.4.1.2). Catalysed by glutamate dehydrogenase: BM528_04725.
  2-Oxoglutarate <=> Succinyl-CoA. 2-Oxoglutarate + CoA + NAD+ <=> Succinyl-CoA + CO2 + NADH + H+ (R08549, EC 1.2.1.105). Catalysed by 2-oxoglutarate dehydrogenase E1 component: BM528_10280; dihydrolipoyl dehydrogenase: BM528_13820; 2-oxoglutarate dehydrogenase E2 component (dihydrolipoamide succinyltransferase): BM528_10275.
  L-Glutamate <=> 4-Aminobutanoate. L-Glutamate <=> 4-Aminobutanoate + CO2 (R00261, EC 4.1.1.15). Catalysed by glutamate decarboxylase: BM528_16400.
  L-Glutamate <=> L-Glutamyl-tRNA(Glu). tRNA(Glu) + L-Glutamate + ATP <=> L-Glutamyl-tRNA(Glu) + Diphosphate + AMP (R05578, EC 6.1.1.17). Catalysed by glutamyl-tRNA synthetase: BM528_07785.
  L-Glutamyl-tRNA(Glu) <=> (S)-4-Amino-5-oxopentanoate. L-Glutamyl-tRNA(Glu) + NADPH + H+ <=> (S)-4-Amino-5-oxopentanoate + tRNA(Glu) + NADP+ (R04109, EC 1.2.1.70). Catalysed by glutamyl-tRNA reductase: BM528_07025.
  (S)-4-Amino-5-oxopentanoate <=> 5-Aminolevulinate. 5-Aminolevulinate <=> (S)-4-Amino-5-oxopentanoate (R02272, EC 5.4.3.8). Catalysed by glutamate-1-semialdehyde 2,1-aminomutase: BM528_01990.
  5-Aminolevulinate <=> Porphobilinogen. 2 5-Aminolevulinate <=> Porphobilinogen + 2 H2O (R00036, EC 4.2.1.24). Catalysed by porphobilinogen synthase: BM528_02440.
  Porphobilinogen <=> Hydroxymethylbilane. 4 Porphobilinogen + H2O <=> Hydroxymethylbilane + 4 Ammonia (R00084, EC 2.5.1.61). Catalysed by hydroxymethylbilane synthase: BM528_00700.
  Hydroxymethylbilane <=> Uroporphyrinogen III. Hydroxymethylbilane <=> Uroporphyrinogen III + H2O (R03165, EC 4.2.1.75). Catalysed by uroporphyrinogen-III synthase: BM528_00695.
